A KEGG organism pathway
Organism: Aeromonas sp. ASNIH5 (Prokaryotes > Bacteria > other Gammaproteobacteria > Aeromonas)
Derived from the reference map by orthology, which does not show that the pathway is active here.
Only part of this genome's gene assignments is listed here.

Reaction sequence 1 (genes listed for only part of it)
1) Chorismate <=> Isochorismate. Reaction R01717.
2) Isochorismate => 2-Succinyl-5-enolpyruvyl-6-hydroxy-3-cyclohexene-1-carboxylate. Isochorismate + 2-Oxoglutarate <=> 2-Succinyl-5-enolpyruvyl-6-hydroxy-3-cyclohexene-1-carboxylate + CO2 (R08165, EC 2.2.1.9). Catalysed by 2-succinyl-5-enolpyruvyl-6-hydroxy-3-cyclohexene-1-carboxylate synthase: C2U30_11740.
3) 2-Succinyl-5-enolpyruvyl-6-hydroxy-3-cyclohexene-1-carboxylate => (1R,6R)-6-Hydroxy-2-succinylcyclohexa-2,4-diene-1-carboxylate. 2-Succinyl-5-enolpyruvyl-6-hydroxy-3-cyclohexene-1-carboxylate <=> (1R,6R)-6-Hydroxy-2-succinylcyclohexa-2,4-diene-1-carboxylate + Pyruvate (R08166, EC 4.2.99.20). Catalysed by 2-succinyl-6-hydroxy-2,4-cyclohexadiene-1-carboxylate synthase: menH (C2U30_11745).
4) (1R,6R)-6-Hydroxy-2-succinylcyclohexa-2,4-diene-1-carboxylate => 2-Succinylbenzoate. 2-Succinylbenzoate + H2O <=> (1R,6R)-6-Hydroxy-2-succinylcyclohexa-2,4-diene-1-carboxylate (R04031, EC 4.2.1.113). Catalysed by o-succinylbenzoate synthase: menC (C2U30_11755).
5) 2-Succinylbenzoate => 2-Succinylbenzoyl-CoA. ATP + 2-Succinylbenzoate + CoA <=> AMP + Diphosphate + 2-Succinylbenzoyl-CoA (R04030, EC 6.2.1.26). Catalysed by o-succinylbenzoate---CoA ligase: menE (C2U30_11760).
6) 2-Succinylbenzoyl-CoA <=> 1,4-Dihydroxy-2-naphthoyl-CoA. 2-Succinylbenzoyl-CoA <=> 1,4-Dihydroxy-2-naphthoyl-CoA + H2O (R07263, EC 4.1.3.36). Catalysed by naphthoate synthase: C2U30_11750.
7) 1,4-Dihydroxy-2-naphthoyl-CoA => 1,4-Dihydroxy-2-naphthoate. Reaction R07262.
8) 1,4-Dihydroxy-2-naphthoate + all-trans-Polyprenyl diphosphate => Demethylmenaquinol. Reaction R10757.
9) Demethylmenaquinol => Menaquinol. Demethylmenaquinol + S-Adenosyl-L-methionine <=> Menaquinol + S-Adenosyl-L-homocysteine (R09736, EC 2.1.1.163). Catalysed by demethylmenaquinone methyltransferase / 2-methoxy-6-polyprenyl-1,4-benzoquinol methylase: C2U30_14690.

Further reactions
4-Hydroxybenzoate + all-trans-Polyprenyl diphosphate => 4-Hydroxy-3-polyprenylbenzoate. all-trans-Polyprenyl diphosphate + 4-Hydroxybenzoate <=> 4-Hydroxy-3-polyprenylbenzoate + Diphosphate (R05000, EC 2.5.1.39). Catalysed by 4-hydroxybenzoate polyprenyltransferase: ubiA (C2U30_15180).
2-Methoxy-6-all-trans-polyprenyl-1,4-benzoquinol => 5-Methoxy-2-methyl-3-(all-trans-polyprenyl)benzene-1,4-diol. S-Adenosyl-L-methionine + 2-Methoxy-6-all-trans-polyprenyl-1,4-benzoquinol <=> S-Adenosyl-L-homocysteine + 5-Methoxy-2-methyl-3-(all-trans-polyprenyl)benzene-1,4-diol (R09737, EC 2.1.1.201). Catalysed by demethylmenaquinone methyltransferase / 2-methoxy-6-polyprenyl-1,4-benzoquinol methylase: C2U30_14690.
5-Methoxy-2-methyl-3-(all-trans-polyprenyl)benzene-1,4-diol => 3-Demethylubiquinol. 5-Methoxy-2-methyl-3-(all-trans-polyprenyl)benzene-1,4-diol + Reduced acceptor + Oxygen <=> 3-Demethylubiquinol + Acceptor + H2O (R12067, EC 1.14.99.60). Catalysed by 3-demethoxyubiquinol 3-hydroxylase: ubiF (C2U30_08170).
Links 2-Polyprenyl-3-methyl-6-methoxy-1,4-benzoquinone and 2-Polyprenyl-3-methyl-5-hydroxy-6-methoxy-1,4-benzoquinone. 2-Polyprenyl-3-methyl-6-methoxy-1,4-benzoquinone + Reduced acceptor + Oxygen <=> 2-Polyprenyl-3-methyl-5-hydroxy-6-methoxy-1,4-benzoquinone + Acceptor + H2O (R08775, EC 1.14.13.-). Catalysed by 3-demethoxyubiquinol 3-hydroxylase: ubiF.
3-(4-Hydroxyphenyl)pyruvate => Homogentisate. 3-(4-Hydroxyphenyl)pyruvate + Oxygen <=> Homogentisate + CO2 (R02521, EC 1.13.11.27). Catalysed by 4-hydroxyphenylpyruvate dioxygenase: hppD (C2U30_00870).
2-Polyprenyl-6-methoxy-1,4-benzoquinone + S-Adenosyl-L-methionine <=> 2-Polyprenyl-3-methyl-6-methoxy-1,4-benzoquinone + S-Adenosyl-L-homocysteine (R08774). Catalysed by demethylmenaquinone methyltransferase / 2-methoxy-6-polyprenyl-1,4-benzoquinol methylase: C2U30_14690.

The pathway described above: Ubiquinone and other terpenoid-quinone biosynthesis - Aeromonas sp. ASNIH5
KEGG pathway aes00130
Class: Metabolism > Metabolism of cofactors and vitamins

Modules complete in this genome
Menaquinone biosynthesis, chorismate (+ polyprenyl-PP) => menaquinol (M00116)
Ubiquinone biosynthesis, prokaryotes, chorismate (+ polyprenyl-PP) => ubiquinol (M00117)
